A KEGG organism pathway
Organism: Citrobacter pasteurii (Prokaryotes > Bacteria > Enterobacteria > Citrobacter) (part 10 of 10)
Projected from a reference pathway through KEGG orthologs, so not all of it need apply to this organism.

[Further reactions]
- L-Rhamnose <=> L-Rhamnulose (R02437, EC 5.3.1.14). Catalysed by L-rhamnose isomerase: rhaA (CUC49_20100).
- L-Rhamnulose <=> L-Rhamnulose 1-phosphate. ATP + L-Rhamnulose <=> ADP + L-Rhamnulose 1-phosphate (R03014, EC 2.7.1.5). Catalysed by rhamnulokinase: CUC49_20105.
- L-Rhamnulose 1-phosphate <=> Glycerone phosphate. L-Rhamnulose 1-phosphate <=> Glycerone phosphate + (S)-Lactaldehyde (R02263, EC 4.1.2.19). Catalysed by rhamnulose-1-phosphate aldolase: CUC49_20095.
- Deoxycytidine <=> Deoxyuridine. Deoxycytidine + H2O <=> Deoxyuridine + Ammonia (R02485, EC 3.5.4.5). Catalysed by cytidine deaminase: CUC49_11210.
- Deoxyuridine <=> dUMP. ATP + Deoxyuridine <=> ADP + dUMP (R02099, EC 2.7.1.21). Catalysed by thymidine kinase: CUC49_09030.
- Deoxyuridine <=> dUMP. dUMP + H2O <=> Deoxyuridine + Orthophosphate (R02102, EC 3.1.3.5, 3.1.3.89, 3.1.3.-). Catalysed by 5'-nucleotidase: CUC49_03115; 5'/3'-nucleotidase: CUC49_14190; 5'-deoxynucleotidase: CUC49_11950; pyrimidine 5'-nucleotidase: CUC49_22785; 5'-nucleotidase / UDP-sugar diphosphatase: ushA.
- Deoxyuridine <=> Uracil. Deoxyuridine + Orthophosphate <=> Uracil + 2-Deoxy-D-ribose 1-phosphate (R02484, EC 2.4.2.3, 2.4.2.4, 2.4.2.1). Catalysed by uridine phosphorylase: CUC49_19735; thymidine phosphorylase: deoA; purine-nucleoside phosphorylase: CUC49_12405, CUC49_16845; purine-nucleoside phosphorylase: deoD.
- (R)-Lactaldehyde <=> Methylglyoxal. (R)-Lactaldehyde + NAD+ <=> Methylglyoxal + NADH + H+ (R02527, EC 1.1.1.79). Catalysed by glyoxylate/hydroxypyruvate reductase: CUC49_11020.
- (R)-S-Lactoylglutathione <=> Methylglyoxal. (R)-S-Lactoylglutathione <=> Glutathione + Methylglyoxal (R02530, EC 4.4.1.5). Catalysed by lactoylglutathione lyase: CUC49_07210, CUC49_08600.
- Mannitol <=> D-Mannitol 1-phosphate. Protein N(pi)-phospho-L-histidine + Mannitol <=> Protein histidine + D-Mannitol 1-phosphate (R02704, EC 2.7.1.197). Catalysed by mannitol PTS system EIICBA or EIICB component: CUC49_18545.
- beta-D-Fructose 6-phosphate <=> alpha-D-Glucose 6-phosphate. alpha-D-Glucose 6-phosphate <=> beta-D-Fructose 6-phosphate (R02740, EC 5.3.1.9). Catalysed by glucose-6-phosphate isomerase: CUC49_20855.
- 2-Deoxy-D-ribose 1-phosphate <=> 2-Deoxy-D-ribose 5-phosphate (R02749, EC 5.4.2.7). Catalysed by phosphopentomutase: deoB.
- 2-Deoxy-D-ribose 5-phosphate <=> D-Glyceraldehyde 3-phosphate. 2-Deoxy-D-ribose 5-phosphate <=> D-Glyceraldehyde 3-phosphate + Acetaldehyde (R01066, EC 4.1.2.4). Catalysed by deoxyribose-phosphate aldolase: CUC49_22825.
- 2-Deoxy-D-ribose 5-phosphate <=> Deoxyribose. 2-Deoxy-D-ribose 5-phosphate + ADP <=> Deoxyribose + ATP (R02750, EC 2.7.1.15). Catalysed by ribokinase: CUC49_12315, CUC49_19385.
- 3-Oxoacyl-[acyl-carrier protein] <=> (3R)-3-Hydroxyacyl-[acyl-carrier protein]. (3R)-3-Hydroxyacyl-[acyl-carrier protein] + NADP+ <=> 3-Oxoacyl-[acyl-carrier protein] + NADPH + H+ (R02767, EC 1.1.1.100). Catalysed by 3-oxoacyl-[acyl-carrier protein] reductase: CUC49_10705, CUC49_17970.
- (3R)-3-Hydroxyacyl-[acyl-carrier protein] <=> trans-2,3-Dehydroacyl-[acyl-carrier protein]. (3R)-3-Hydroxyacyl-[acyl-carrier protein] <=> trans-2,3-Dehydroacyl-[acyl-carrier protein] + H2O (R10208, EC 4.2.1.59). Catalysed by 3-hydroxyacyl-[acyl-carrier protein] dehydratase / trans-2-decenoyl-[acyl-carrier protein] isomerase: CUC49_04475; 3-hydroxyacyl-[acyl-carrier-protein] dehydratase: fabZ.
- UDP-N-acetylmuramoyl-L-alanine <=> UDP-N-acetylmuramoyl-L-alanyl-D-glutamate. ATP + UDP-N-acetylmuramoyl-L-alanine + D-Glutamate <=> ADP + Orthophosphate + UDP-N-acetylmuramoyl-L-alanyl-D-glutamate (R02783, EC 6.3.2.9). Catalysed by UDP-N-acetylmuramoylalanine--D-glutamate ligase: CUC49_00445.
- UDP-N-acetylmuramoyl-L-alanyl-gamma-D-glutamyl-L-lysine <=> UDPMurNAc(oyl-L-Ala-D-gamma-Glu-L-Lys-D-Ala-D-Ala). ATP + UDP-N-acetylmuramoyl-L-alanyl-gamma-D-glutamyl-L-lysine + D-Alanyl-D-alanine <=> ADP + Orthophosphate + UDPMurNAc(oyl-L-Ala-D-gamma-Glu-L-Lys-D-Ala-D-Ala) (R04573, EC 6.3.2.10). Catalysed by UDP-N-acetylmuramoyl-tripeptide--D-alanyl-D-alanine ligase: CUC49_00435.
- UDPMurNAc(oyl-L-Ala-D-gamma-Glu-L-Lys-D-Ala-D-Ala) <=> MurAc(oyl-L-Ala-D-gamma-Glu-L-Lys-D-Ala-D-Ala)-diphospho-undecaprenol. UDPMurNAc(oyl-L-Ala-D-gamma-Glu-L-Lys-D-Ala-D-Ala) + di-trans,poly-cis-Undecaprenyl phosphate <=> UMP + MurAc(oyl-L-Ala-D-gamma-Glu-L-Lys-D-Ala-D-Ala)-diphospho-undecaprenol (R05629, EC 2.7.8.13). Catalysed by phospho-N-acetylmuramoyl-pentapeptide-transferase: CUC49_00440.
- MurAc(oyl-L-Ala-D-gamma-Glu-L-Lys-D-Ala-D-Ala)-diphospho-undecaprenol <=> Undecaprenyl-diphospho-N-acetylmuramoyl-(N-acetylglucosamine)-L-alanyl-gamma-D-glutamyl-L-lysyl-D-alanyl-D-alanine. MurAc(oyl-L-Ala-D-gamma-Glu-L-Lys-D-Ala-D-Ala)-diphospho-undecaprenol + UDP-N-acetyl-alpha-D-glucosamine <=> Undecaprenyl-diphospho-N-acetylmuramoyl-(N-acetylglucosamine)-L-alanyl-gamma-D-glutamyl-L-lysyl-D-alanyl-D-alanine + UDP (R05662, EC 2.4.1.227). Catalysed by UDP-N-acetylglucosamine--N-acetylmuramyl-(pentapeptide) pyrophosphoryl-undecaprenol N-acetylglucosamine transferase: murG.
- XTP <=> Xanthosine 5'-phosphate. XTP + H2O <=> Xanthosine 5'-phosphate + Diphosphate (R02720, EC 3.6.1.66). Catalysed by XTP/dITP diphosphohydrolase: CUC49_15185.
- L-Sorbose <=> Sorbose 1-phosphate. Protein N(pi)-phospho-L-histidine + L-Sorbose <=> Protein histidine + Sorbose 1-phosphate (R04076, EC 2.7.1.206). Catalysed by sorbose PTS system EIIA component: CUC49_20800; sorbose PTS system EIIB component: CUC49_20795; sorbose PTS system EIIC component: CUC49_20790; sorbose PTS system EIID component: CUC49_20785.
- Pantetheine <=> Pantetheine 4'-phosphate. ATP + Pantetheine <=> ADP + Pantetheine 4'-phosphate (R02971, EC 2.7.1.33). Catalysed by type I pantothenate kinase: CUC49_20495.
- UDP-N-acetylmuramoyl-L-alanine <=> UDP-N-acetylmuramate. ATP + UDP-N-acetylmuramate + L-Alanine <=> ADP + Orthophosphate + UDP-N-acetylmuramoyl-L-alanine (R03193, EC 6.3.2.8). Catalysed by UDP-N-acetylmuramate--alanine ligase: CUC49_00460.
- O-Acetyl-L-homoserine <=> L-Cystathionine. O-Acetyl-L-homoserine + L-Cysteine <=> L-Cystathionine + Acetate (R03217, EC 2.5.1.48). Catalysed by cystathionine gamma-synthase: CUC49_20335.
- 2-Carboxy-2,5-dihydro-5-oxofuran-2-acetate <=> 3-Carboxy-cis,cis-muconate (R03307, EC 5.5.1.2). Catalysed by 3-carboxy-cis,cis-muconate cycloisomerase: CUC49_03795.
- Pseudouridine <=> Pseudouridine 5'-phosphate. ATP + Pseudouridine <=> ADP + Pseudouridine 5'-phosphate (R03315, EC 2.7.1.83). Catalysed by pseudouridine kinase: CUC49_11325.
- (R)-3-(4-Hydroxyphenyl)lactate <=> 3-(4-Hydroxyphenyl)pyruvate. (R)-3-(4-Hydroxyphenyl)lactate + NAD+ <=> 3-(4-Hydroxyphenyl)pyruvate + NADH + H+ (R03337, EC 1.1.1.237). Catalysed by hydroxycarboxylate dehydrogenase B: CUC49_03815.
- (R)-3-(4-Hydroxyphenyl)lactate <=> 3-(4-Hydroxyphenyl)pyruvate. (R)-3-(4-Hydroxyphenyl)lactate + NADP+ <=> 3-(4-Hydroxyphenyl)pyruvate + NADPH + H+ (R03339, EC 1.1.1.237). Catalysed by hydroxycarboxylate dehydrogenase B: CUC49_03815.
- 3-(2,3-Dihydroxyphenyl)propanoate <=> 2-Hydroxy-6-oxonona-2,4-diene-1,9-dioate. 3-(2,3-Dihydroxyphenyl)propanoate + Oxygen <=> 2-Hydroxy-6-oxonona-2,4-diene-1,9-dioate (R04376, EC 1.13.11.16). Catalysed by 2,3-dihydroxyphenylpropionate 1,2-dioxygenase: mhpB.
- 2-Carboxy-2,5-dihydro-5-oxofuran-2-acetate <=> 2-Oxo-2,3-dihydrofuran-5-acetate. 2-Carboxy-2,5-dihydro-5-oxofuran-2-acetate <=> 2-Oxo-2,3-dihydrofuran-5-acetate + CO2 (R03470, EC 4.1.1.44). Catalysed by 4-carboxymuconolactone decarboxylase: CUC49_08595, CUC49_20355.
- 2',3'-Cyclic AMP <=> 3'-AMP. 2',3'-Cyclic AMP + H2O <=> 3'-AMP (R03537, EC 3.1.4.16). Catalysed by 2',3'-cyclic-nucleotide 2'-phosphodiesterase / 3'-nucleotidase: cpdB (CUC49_21915).
- 3'-AMP <=> Adenosine. 3'-AMP + H2O <=> Adenosine + Orthophosphate (R01562, EC 3.1.3.6). Catalysed by 2',3'-cyclic-nucleotide 2'-phosphodiesterase / 3'-nucleotidase: cpdB; 5'/3'-nucleotidase: CUC49_14190.
- 2',3'-Cyclic UMP <=> 3'-UMP. 2',3'-Cyclic UMP + H2O <=> 3'-UMP (R03538, EC 3.1.4.16). Catalysed by 2',3'-cyclic-nucleotide 2'-phosphodiesterase / 3'-nucleotidase: cpdB.
- 3'-UMP <=> Uridine. 3'-UMP + H2O <=> Uridine + Orthophosphate (R01877, EC 3.1.3.6). Catalysed by 2',3'-cyclic-nucleotide 2'-phosphodiesterase / 3'-nucleotidase: cpdB; 5'/3'-nucleotidase: CUC49_14190.
- Carbamate <=> Carbamoyl phosphate. ATP + Carbamate <=> ADP + Carbamoyl phosphate (R01395, EC 2.7.2.2, 6.3.5.5). Catalysed by carbamate kinase: CUC49_14730, arcC; carbamoyl-phosphate synthase large subunit: carB; carbamoyl-phosphate synthase small subunit: CUC49_00155.
- L-Selenocysteine <=> L-Alanine + Hydrogen selenide. L-Selenocysteine + Reduced acceptor <=> Hydrogen selenide + L-Alanine + Acceptor (R03599, EC 4.4.1.16). Catalysed by cysteine desulfurase / selenocysteine lyase: CUC49_06680.
- Hydrogen selenide <=> Selenophosphoric acid. ATP + Hydrogen selenide + H2O <=> AMP + Selenophosphoric acid + Orthophosphate (R03595, EC 2.7.9.3). Catalysed by selenide, water dikinase: CUC49_06240.
- Selenophosphoric acid <=> L-Selenocysteinyl-tRNA(Sec). L-Seryl-tRNA(Sec) + Selenophosphoric acid <=> L-Selenocysteinyl-tRNA(Sec) + Orthophosphate (R08219, EC 2.9.1.1). Catalysed by L-seryl-tRNA(Ser) seleniumtransferase: CUC49_18525, CUC49_22060.
- Linoleate <=> Phosphatidylcholine. Phosphatidylcholine + H2O <=> 1-Acyl-sn-glycero-3-phosphocholine + Linoleate (R07064, EC 3.1.1.4). Catalysed by phospholipase A1/A2: CUC49_19685.
- Glutaminyl-tRNA <=> L-Glutamine. ATP + L-Glutamine + tRNA(Gln) <=> AMP + Diphosphate + Glutaminyl-tRNA (R03652, EC 6.1.1.18). Catalysed by glutaminyl-tRNA synthetase: CUC49_03140.
- Phylloquinone <=> Phylloquinol. Phylloquinone + NADH + H+ <=> Phylloquinol + NAD+ (R03816, EC 1.6.5.2). Catalysed by NAD(P)H dehydrogenase (quinone): CUC49_04840; NAD(P)H dehydrogenase (quinone): CUC49_21905.
- 2',3'-Cyclic CMP <=> 3'-CMP. 2',3'-Cyclic CMP + H2O <=> 3'-CMP (R03929, EC 3.1.4.16). Catalysed by 2',3'-cyclic-nucleotide 2'-phosphodiesterase / 3'-nucleotidase: cpdB.
- 3'-CMP <=> Cytidine. 3'-CMP + H2O <=> Cytidine + Orthophosphate (R02370, EC 3.1.3.6). Catalysed by 2',3'-cyclic-nucleotide 2'-phosphodiesterase / 3'-nucleotidase: cpdB; 5'/3'-nucleotidase: CUC49_14190.
- 3-Hydroxyisovaleryl-CoA <=> 3-Methylcrotonyl-CoA. 3-Hydroxyisovaleryl-CoA <=> 3-Methylcrotonyl-CoA + H2O (R04137, EC 4.2.1.17). Catalysed by 3-hydroxyacyl-CoA dehydrogenase / enoyl-CoA hydratase / 3-hydroxybutyryl-CoA epimerase: fadJ; 3-hydroxyacyl-CoA dehydrogenase / enoyl-CoA hydratase / 3-hydroxybutyryl-CoA epimerase / enoyl-CoA isomerase: fadB.
- (2S,3S)-3-Hydroxy-2-methylbutanoyl-CoA <=> 2-Methylacetoacetyl-CoA. (2S,3S)-3-Hydroxy-2-methylbutanoyl-CoA + NAD+ <=> 2-Methylacetoacetyl-CoA + NADH + H+ (R04203, EC 1.1.1.35). Catalysed by 3-hydroxyacyl-CoA dehydrogenase / enoyl-CoA hydratase / 3-hydroxybutyryl-CoA epimerase: fadJ; 3-hydroxyacyl-CoA dehydrogenase / enoyl-CoA hydratase / 3-hydroxybutyryl-CoA epimerase / enoyl-CoA isomerase: fadB.
- (2S,3S)-3-Hydroxy-2-methylbutanoyl-CoA <=> 2-Methylbut-2-enoyl-CoA. (2S,3S)-3-Hydroxy-2-methylbutanoyl-CoA <=> 2-Methylbut-2-enoyl-CoA + H2O (R04204, EC 4.2.1.17). Catalysed by 3-hydroxyacyl-CoA dehydrogenase / enoyl-CoA hydratase / 3-hydroxybutyryl-CoA epimerase: fadJ; 3-hydroxyacyl-CoA dehydrogenase / enoyl-CoA hydratase / 3-hydroxybutyryl-CoA epimerase / enoyl-CoA isomerase: fadB.
- 3-(3-Hydroxyphenyl)propanoic acid <=> 3-(2,3-Dihydroxyphenyl)propanoate. 3-(3-Hydroxyphenyl)propanoic acid + Oxygen + NADH + H+ <=> 3-(2,3-Dihydroxyphenyl)propanoate + H2O + NAD+ (R06786, EC 1.14.13.127). Catalysed by 3-(3-hydroxy-phenyl)propionate hydroxylase: mhpA.
- Phenylpropanoate <=> cis-3-(Carboxy-ethyl)-3,5-cyclo-hexadiene-1,2-diol. Phenylpropanoate + Oxygen + NADH + H+ <=> cis-3-(Carboxy-ethyl)-3,5-cyclo-hexadiene-1,2-diol + NAD+ (R06782, EC 1.14.12.19). Catalysed by 3-phenylpropionate/trans-cinnamate dioxygenase ferredoxin reductase component: CUC49_13155; 3-phenylpropionate/trans-cinnamate dioxygenase subunit alpha: CUC49_13135; 3-phenylpropionate/trans-cinnamate dioxygenase subunit beta: CUC49_13140; 3-phenylpropionate/trans-cinnamate dioxygenase ferredoxin component: CUC49_13145.
- cis-3-(Carboxy-ethyl)-3,5-cyclo-hexadiene-1,2-diol <=> 3-(2,3-Dihydroxyphenyl)propanoate. cis-3-(Carboxy-ethyl)-3,5-cyclo-hexadiene-1,2-diol + NAD+ <=> 3-(2,3-Dihydroxyphenyl)propanoate + NADH + H+ (R06784, EC 1.3.1.87). Catalysed by 2,3-dihydroxy-2,3-dihydrophenylpropionate dehydrogenase: CUC49_13150.
- L-Selenocysteine <=> L-Selenocystathionine. O-Phosphorylhomoserine + L-Selenocysteine <=> L-Selenocystathionine + Orthophosphate (R04944, EC 2.5.1.48). Catalysed by cystathionine gamma-synthase: CUC49_20335.
- L-Selenocystathionine <=> Selenohomocysteine. L-Selenocystathionine + H2O <=> Selenohomocysteine + Ammonia + Pyruvate (R04941, EC 4.4.1.13). Catalysed by cysteine-S-conjugate beta-lyase: CUC49_15590, CUC49_22550; cysteine-S-conjugate beta-lyase: CUC49_07365, CUC49_13610.
- Selenohomocysteine <=> L-Selenomethionine. Selenohomocysteine + 5-Methyltetrahydropteroyltri-L-glutamate <=> L-Selenomethionine + Tetrahydropteroyltri-L-glutamate (R09365, EC 2.1.1.13, 2.1.1.14). Catalysed by 5-methyltetrahydrofolate--homocysteine methyltransferase: CUC49_20740; 5-methyltetrahydropteroyltriglutamate--homocysteine methyltransferase: CUC49_19725.
- L-Selenomethionine <=> Methaneselenol. L-Selenomethionine + H2O <=> Methaneselenol + Ammonia + 2-Oxobutanoate (R04770, EC 4.4.1.11). Catalysed by methionine-gamma-lyase: megL.
- L-Selenomethionine <=> Selenomethionyl-tRNA(Met). ATP + L-Selenomethionine + tRNA(Met) <=> AMP + Diphosphate + Selenomethionyl-tRNA(Met) (R04773, EC 6.1.1.10). Catalysed by methionyl-tRNA synthetase: metG (CUC49_11105).
- L-Selenocysteine <=> L-Selenocystathionine. O-Succinyl-L-homoserine + L-Selenocysteine <=> L-Selenocystathionine + Succinate (R04946, EC 2.5.1.48). Catalysed by cystathionine gamma-synthase: CUC49_20335.
- 2',3'-Cyclic GMP <=> Guanosine 3'-phosphate. 2',3'-Cyclic GMP + H2O <=> Guanosine 3'-phosphate (R05135, EC 3.1.4.16). Catalysed by 2',3'-cyclic-nucleotide 2'-phosphodiesterase / 3'-nucleotidase: cpdB.
- Guanosine 3'-phosphate <=> Guanosine. Guanosine 3'-phosphate + H2O <=> Guanosine + Orthophosphate (R02148, EC 3.1.3.6). Catalysed by 2',3'-cyclic-nucleotide 2'-phosphodiesterase / 3'-nucleotidase: cpdB; 5'/3'-nucleotidase: CUC49_14190.
- trans-3-Chloroallyl aldehyde <=> trans-3-Chloro-2-propene-1-ol. trans-3-Chloro-2-propene-1-ol + NAD+ <=> trans-3-Chloroallyl aldehyde + NADH + H+ (R05233, EC 1.1.1.1). Catalysed by S-(hydroxymethyl)glutathione dehydrogenase / alcohol dehydrogenase: CUC49_08380; acetaldehyde dehydrogenase / alcohol dehydrogenase: CUC49_09025; alcohol dehydrogenase: CUC49_18515, fucO.
- cis-3-Chloroallyl aldehyde <=> cis-3-Chloro-2-propene-1-ol. cis-3-Chloro-2-propene-1-ol + NAD+ <=> cis-3-Chloroallyl aldehyde + NADH + H+ (R05234, EC 1.1.1.1). Catalysed by S-(hydroxymethyl)glutathione dehydrogenase / alcohol dehydrogenase: CUC49_08380; acetaldehyde dehydrogenase / alcohol dehydrogenase: CUC49_09025; alcohol dehydrogenase: CUC49_18515, fucO.
- cis-2-Chloro-4-carboxymethylenebut-2-en-1,4-olide <=> 2-Chloromaleylacetate. cis-2-Chloro-4-carboxymethylenebut-2-en-1,4-olide + H2O <=> 2-Chloromaleylacetate (R05511, EC 3.1.1.45). Catalysed by carboxymethylenebutenolidase: CUC49_19730.
- D-Galactarate <=> 5-Dehydro-4-deoxy-D-glucarate. D-Galactarate <=> 5-Dehydro-4-deoxy-D-glucarate + H2O (R05608, EC 4.2.1.42). Catalysed by galactarate dehydratase: garD (CUC49_16265); L-talarate/galactarate dehydratase: CUC49_08055.
- Reduced riboflavin <=> Riboflavin. Reduced riboflavin + NADP+ <=> Riboflavin + NADPH + H+ (R05707, EC 1.5.1.41). Catalysed by NAD(P)H-flavin reductase: CUC49_19790.
- Cobalt-precorrin 3 <=> Cobalt-precorrin 4. Cobalt-precorrin 3 + S-Adenosyl-L-methionine <=> Cobalt-precorrin 4 + S-Adenosyl-L-homocysteine (R05809, EC 2.1.1.131). Catalysed by precorrin-3B C17-methyltransferase / cobalt-factor III methyltransferase: cobJ.
- D-Sorbitol <=> Sorbitol 6-phosphate. Protein N(pi)-phospho-L-histidine + D-Sorbitol <=> Protein histidine + Sorbitol 6-phosphate (R05820, EC 2.7.1.198). Catalysed by glucitol/sorbitol PTS system EIIA component: CUC49_13960; glucitol/sorbitol PTS system EIIB component: srlE (CUC49_13955); glucitol/sorbitol PTS system EIIC component: srlA (CUC49_13950).
- Sorbitol 6-phosphate <=> Sorbose 1-phosphate. Sorbitol 6-phosphate + NADP+ <=> Sorbose 1-phosphate + NADPH + H+ (R03234, EC 1.1.1.-). Catalysed by L-sorbose 1-phosphate reductase: CUC49_20780.
- Sorbitol 6-phosphate <=> D-Fructose 6-phosphate. Sorbitol 6-phosphate + NAD+ <=> D-Fructose 6-phosphate + NADH + H+ (R07133, EC 1.1.1.140). Catalysed by sorbitol-6-phosphate 2-dehydrogenase: CUC49_13965, CUC49_20805.
- L-Allothreonine <=> Glycine. L-Allothreonine <=> Glycine + Acetaldehyde (R06171, EC 4.1.2.48). Catalysed by threonine aldolase: CUC49_04955.
- (R,R)-Tartaric acid <=> 2-Hydroxy-3-oxosuccinate. (R,R)-Tartaric acid + NAD+ <=> 2-Hydroxy-3-oxosuccinate + NADH + H+ (R06180, EC 1.1.1.93). Catalysed by tartrate dehydrogenase/decarboxylase / D-malate dehydrogenase: CUC49_09450.
- Quinate <=> 3-Dehydroquinate. Quinate + NADP+ <=> 3-Dehydroquinate + NADPH + H+ (R06846, EC 1.1.1.282). Catalysed by quinate/shikimate dehydrogenase: CUC49_06605.
- 1-(1-Alkenyl)-sn-glycero-3-phosphoethanolamine <=> O-1-Alk-1-enyl-2-acyl-sn-glycero-3-phosphoethanolamine. O-1-Alk-1-enyl-2-acyl-sn-glycero-3-phosphoethanolamine + H2O <=> 1-(1-Alkenyl)-sn-glycero-3-phosphoethanolamine + Carboxylate (R07379, EC 3.1.1.4). Catalysed by phospholipase A1/A2: CUC49_19685.
- 4-Fluoromuconolactone <=> 2-Maleylacetate. 4-Fluoromuconolactone + H2O <=> 2-Maleylacetate + Hydrofluoric acid (R08121, EC 3.1.1.45). Catalysed by carboxymethylenebutenolidase: CUC49_19730.
- Reduced riboflavin <=> Riboflavin. Reduced riboflavin + NAD+ <=> Riboflavin + NADH + H+ (R09750, EC 1.5.1.41). Catalysed by NAD(P)H-flavin reductase: CUC49_19790.
- Linamarin <=> Acetone cyanohydrin. Linamarin + H2O <=> Acetone cyanohydrin + beta-D-Glucose (R10040, EC 3.2.1.21). Catalysed by beta-glucosidase: CUC49_11155.
- Biotin sulfoxide <=> Biotin. Biotin sulfoxide + NADPH + H+ <=> Biotin + NADP+ + H2O (R10127, EC 1.-.-.-). Catalysed by biotin/methionine sulfoxide reductase: CUC49_18310.
- Propane-1,2-diol <=> Hydroxyacetone. Propane-1,2-diol + NAD+ <=> Hydroxyacetone + NADH + H+ (R10717, EC 1.1.1.6). Catalysed by glycerol dehydrogenase: gldA.
- L-Allothreonine <=> L-2-Amino-3-oxobutanoic acid. L-Allothreonine + NADP+ <=> L-2-Amino-3-oxobutanoic acid + NADPH + H+ (R10851, EC 1.1.1.381). Catalysed by 3-hydroxy acid dehydrogenase / malonic semialdehyde reductase: CUC49_07645.
- (S)-2-Aminobutanoate <=> 2-Oxobutanoate. (S)-2-Aminobutanoate + 2-Oxoglutarate <=> 2-Oxobutanoate + L-Glutamate (R10991, EC 2.6.1.42). Catalysed by branched-chain amino acid aminotransferase: CUC49_19465.
- (S)-2-Aminobutanoate <=> gamma-L-Glutamyl-L-2-aminobutyrate. ATP + L-Glutamate + (S)-2-Aminobutanoate <=> ADP + Orthophosphate + gamma-L-Glutamyl-L-2-aminobutyrate (R10993, EC 6.3.2.2). Catalysed by glutamate---cysteine ligase: gshA.
- gamma-L-Glutamyl-L-2-aminobutyrate <=> Ophthalmate. ATP + gamma-L-Glutamyl-L-2-aminobutyrate + Glycine <=> ADP + Orthophosphate + Ophthalmate (R10994, EC 6.3.2.3). Catalysed by glutathione synthase: CUC49_15130.
- H. pylori KDO2-lipid IVA <=> Stearoyl-KDO2-lipid IVA. Octadecanoyl-[acyl-carrier protein] + H. pylori KDO2-lipid IVA <=> Stearoyl-KDO2-lipid IVA + Acyl-carrier protein (R12193, EC 2.3.1.-). Catalysed by Kdo2-lipid IVA lauroyltransferase/acyltransferase: CUC49_10910.
- Acyl-[acyl-carrier protein] <=> Acyl phosphate. Acyl-[acyl-carrier protein] + Orthophosphate <=> Acyl phosphate + Acyl-carrier protein (R12240, EC 2.3.1.274). Catalysed by phosphate acyltransferase: CUC49_10720.
- Daidzin <=> Daidzein. Daidzin + H2O <=> Daidzein + beta-D-Glucose (R13051, EC 3.2.1.21). Catalysed by beta-glucosidase: CUC49_11155.
- Acyl-[acyl-carrier protein] + Malonyl-[acyl-carrier protein] <=> 3-Oxoacyl-[acyl-carrier protein] + CO2 + Acyl-carrier protein (R02768, EC 2.3.1.179, 2.3.1.41). Catalysed by 3-oxoacyl-[acyl-carrier-protein] synthase I: CUC49_12135, CUC49_17960; 3-oxoacyl-[acyl-carrier-protein] synthase II: CUC49_10695, CUC49_17975.

[Other genes on the map]
- petA (CUC49_09235): ubiquinol-cytochrome c reductase iron-sulfur subunit [K00411; EC 7.1.1.8]
- CUC49_09240: cytochrome b [K00412]
- CUC49_09245: cytochrome c1 [K00413]
- CUC49_03430: cytochrome bd-I oxidase subunit CydX [K00424; EC 7.1.1.7]
- CUC49_19310: F0F1 ATP synthase subunit A [K02108]
- CUC49_19300: ATP synthase subunit B [K02109]
- CUC49_19305: ATP synthase subunit C [K02110]
- atpA (CUC49_19290): F0F1 ATP synthase subunit alpha [K02111; EC 7.1.2.2, 7.2.2.1]
- atpD (CUC49_19280): F0F1 ATP synthase subunit beta [K02112; EC 7.1.2.2, 7.2.2.1]
- CUC49_19295: F0F1 ATP synthase subunit delta [K02113]
- atpC (CUC49_19275): F0F1 ATP synthase subunit epsilon [K02114]
- CUC49_19285: F0F1 ATP synthase subunit gamma [K02115]
- CUC49_01910: cytochrome o ubiquinol oxidase subunit III [K02299]
- CUC49_01905: cytochrome o ubiquinol oxidase subunit IV [K02300]
- CUC49_14465: L-fucose mutarotase [K02431; EC 5.1.3.29]
- CUC49_03130: glucosamine-6-phosphate deaminase [K02564; EC 3.5.99.6]
- CUC49_18660: glycosyl hydrolase family 1 [K02840; EC 2.4.1.-]
- CUC49_18675: lipopolysaccharide heptosyltransferase RfaC [K02841; EC 2.4.99.23]
- CUC49_18670: ADP-heptose--LPS heptosyltransferase RfaF [K02843; EC 2.4.99.24]
- CUC49_18690: glycosyltransferase family 1 protein [K02844; EC 2.4.1.-]
- CUC49_18685: lipopolysaccharide core heptose(I) kinase RfaP [K02848; EC 2.7.1.235]
- CUC49_18695: lipopolysaccharide core heptosyltransferase RfaQ [K02849; EC 2.4.99.25]
- CUC49_18645: lipopolysaccharide core heptose(II) kinase RfaY [K02850; EC 2.7.1.-]
- CUC49_18705: lipopolysaccharide 1,2-glucosyltransferase [K03276; EC 2.4.1.-]
- CUC49_11390: pentaheme c-type cytochrome TorC [K03532]
- CUC49_11380: molecular chaperone TorD [K03533]
- CUC49_00425: peptidoglycan glycosyltransferase FtsI [K03587; EC 3.4.16.4]
- CUC49_09580: peptidoglycan synthase [K03587; EC 3.4.16.4]
- CUC49_16695: monofunctional biosynthetic peptidoglycan transglycosylase [K03814; EC 2.4.99.28]
- CUC49_05815: FAD-dependent oxidoreductase [K03885; EC 1.6.5.9]
- CUC49_18095: FAD-dependent oxidoreductase [K03885; EC 1.6.5.9]
- mrcB (CUC49_00710): penicillin-binding protein 1B [K05365; EC 2.4.99.28, 3.4.16.4]
- CUC49_17520: carboxypeptidase/penicillin-binding protein 1A [K05366; EC 2.4.99.28, 3.4.16.4]
- CUC49_12980: penicillin-binding protein 1C [K05367; EC 2.4.99.28]
- CUC49_02960: penicillin-binding protein 2 [K05515; EC 3.4.16.4]
- mrdA (CUC49_09905): penicillin-binding protein 2 [K05515; EC 3.4.16.4]
- CUC49_02945: serine-type D-Ala-D-Ala carboxypeptidase [K07258; EC 3.4.16.4]
- CUC49_04005: serine-type D-Ala-D-Ala carboxypeptidase [K07258; EC 3.4.16.4]
- CUC49_05315: serine-type D-Ala-D-Ala carboxypeptidase DacD [K07258; EC 3.4.16.4]
- CUC49_16565: serine-type D-Ala-D-Ala carboxypeptidase [K07259; EC 3.4.16.4, 3.4.21.-]
- CUC49_19960: alpha-glucosidase [K15922; EC 3.2.1.199]
- CUC49_16355: hypothetical protein [K24843]
- CUC49_19965: aldose epimerase [K28636; EC 5.1.3.43]
- CUC49_09420: isomerase/hydrolase [K29029; EC 5.3.2.2]

The pathway described above: Metabolic pathways - Citrobacter pasteurii
KEGG pathway cpar01100

[Modules complete in this genome]
- Valine/isoleucine biosynthesis, pyruvate => valine / 2-oxobutanoate => isoleucine (M00019)
- Serine biosynthesis, glycerate-3P => serine (M00020)
- Cysteine biosynthesis, serine => cysteine (M00021)
- Shikimate pathway, phosphoenolpyruvate + erythrose-4P => chorismate (M00022)
- Tryptophan biosynthesis, chorismate => tryptophan (M00023)
- Phenylalanine biosynthesis, chorismate => phenylpyruvate => phenylalanine (M00024)
- Tyrosine biosynthesis, chorismate => HPP => tyrosine (M00025)
- Riboflavin biosynthesis, plants and bacteria, GTP => riboflavin/FMN/FAD (M00125)
- Tetrahydrofolate biosynthesis, GTP => THF (M00126)
- Fumarate reductase, prokaryotes (M00150)
- C10-C20 isoprenoid biosynthesis, bacteria (M00364)
- Histidine biosynthesis, PRPP => histidine (M00026)
- Ornithine biosynthesis, glutamate => ornithine (M00028)
- De novo purine biosynthesis, PRPP + glutamine => IMP (M00048)
- Adenine ribonucleotide biosynthesis, IMP => ADP,ATP (M00049)
- Guanine ribonucleotide biosynthesis, IMP => GDP,GTP (M00050)
- De novo pyrimidine biosynthesis, glutamine (+ PRPP) => UMP (M00051)
- Pyrimidine ribonucleotide biosynthesis, UMP => UDP/UTP,CDP/CTP (M00052)
- Polyamine biosynthesis, arginine => ornithine => putrescine (M00134)
- Deoxyribonucleotide biosynthesis, ADP/GDP/CDP/UDP => dATP/dGTP/dCTP/dUTP (M00053)
- beta-Oxidation, acyl-CoA synthesis (M00086)
- KDO2-lipid A biosynthesis, Raetz pathway, LpxL-LpxM type (M00060)
- Glucuronate degradation, glucuronate => pyruvate + glyceraldehyde-3P (M00061)
- CMP-KDO biosynthesis, ribulose-5P => CMP-KDO (M00063)
- ADP-LDmanHep biosynthesis, sedoheptulose-7P => ADP-LDmanHep (M00064)
- Cytochrome bd ubiquinol oxidase (M00153)
- Histidine degradation, histidine => N-formiminoglutamate => glutamate (M00045)
- NADH:quinone oxidoreductase, prokaryotes (M00144)
- Succinate dehydrogenase, prokaryotes (M00149)
- Citrate cycle, first carbon oxidation, oxaloacetate => 2-oxoglutarate (M00010)
- Citrate cycle, second carbon oxidation, 2-oxoglutarate => oxaloacetate (M00011)
- Glyoxylate cycle (M00012)
- Glycolysis, core module involving three-carbon compounds (M00002)
- Gluconeogenesis, oxaloacetate => fructose-6P (M00003)
- Pentose phosphate pathway (Pentose phosphate cycle) (M00004)
- PRPP biosynthesis, ribose-5P => PRPP (M00005)
- Pentose phosphate pathway, oxidative phase, glucose-6P => ribulose-5P (M00006)
- Glycolysis (Embden-Meyerhof pathway), glucose => pyruvate (M00001)
- NAD biosynthesis, aspartate => quinolinate => NAD (M00115)
- Menaquinone biosynthesis, chorismate (+ polyprenyl-PP) => menaquinol (M00116)
- Ubiquinone biosynthesis, prokaryotes, chorismate (+ polyprenyl-PP) => ubiquinol (M00117)
- Glutathione biosynthesis, glutamate => glutathione (M00118)
- Pantothenate biosynthesis, valine/L-aspartate => pantothenate (M00119)
- Pentose phosphate pathway, non-oxidative phase, fructose-6P => ribose-5P (M00007)
- Entner-Doudoroff pathway, glucose-6P => glyceraldehyde-3P + pyruvate (M00008)
- Citrate cycle (TCA cycle, Krebs cycle) (M00009)
- Proline biosynthesis, glutamate => proline (M00015)
- Lysine biosynthesis, succinyl-DAP pathway, aspartate => lysine (M00016)
- Methionine biosynthesis, aspartate => homoserine => methionine (M00017)
- Threonine biosynthesis, aspartate => homoserine => threonine (M00018)
- Coenzyme A biosynthesis, pantothenate => CoA (M00120)
- Heme biosynthesis, plants and bacteria, glutamate => heme (M00121)
- Cobalamin biosynthesis, cobyrinate a,c-diamide => cobalamin (M00122)
- Biotin biosynthesis, pimeloyl-ACP/CoA => biotin (M00123)
- Pyridoxal phosphate biosynthesis, erythrose-4P => pyridoxal-P (M00124)
- C5 isoprenoid biosynthesis, non-mevalonate pathway (M00096)
- Assimilatory sulfate reduction, sulfate => H2S (M00176)
- Trans-cinnamate degradation, trans-cinnamate => acetyl-CoA (M00545)
- Cytochrome bc1 complex respiratory unit (M00151)
- UDP-Glc biosynthesis, Glc => UDP-Glc (M00549)
- Ascorbate degradation, ascorbate => D-xylulose-5P (M00550)
- Glycine cleavage system (M00621)
- Galactose degradation, Leloir pathway, galactose => alpha-D-glucose-1P (M00632)
- Und-P-alpha-L-Ara4N biosynthesis, UDP-Glc => UDP-L-Ara4FN => Und-P-alpha-L-Ara4N (M00761)
- Cytochrome o ubiquinol oxidase (M00417)
- UDP-Gal biosynthesis, Gal => UDP-Gal (M00554)
- Dissimilatory nitrate reduction, nitrate => ammonia (M00530)
- Isoleucine biosynthesis, threonine => 2-oxobutanoate => isoleucine (M00570)
- Pimeloyl-ACP biosynthesis, BioC-BioH pathway, malonyl-ACP => pimeloyl-ACP (M00572)
- Galacturonate degradation, bacteria, galacturonate => pyruvate + glyceraldehyde-3P (M00631)
- F-type ATPase, prokaryotes and chloroplasts (M00157)
- Phosphate acetyltransferase-acetate kinase pathway, acetyl-CoA => acetate (M00579)
- Leucine biosynthesis, 2-oxoisovalerate => 2-oxoisocaproate (M00432)
- Fatty acid biosynthesis, initiation (M00082)
- Fatty acid biosynthesis, elongation (M00083)
- CAM (Crassulacean acid metabolism), dark (M00168)
- Pyruvate oxidation, pyruvate => acetyl-CoA (M00307)
- beta-Oxidation (M00087)
- Phosphatidylethanolamine (PE) biosynthesis, PA => PS => PE (M00093)
- Arginine biosynthesis, ornithine => arginine (M00844)
- Siroheme biosynthesis, glutamyl-tRNA => siroheme (M00846)
- Glycogen degradation, glycogen => glucose-6P (M00855)
- Glycogen biosynthesis, glucose-1P => glycogen/starch (M00854)
- Arginine succinyltransferase pathway, arginine => glutamate (M00879)
- Lipoic acid biosynthesis, plants and bacteria, octanoyl-ACP => dihydrolipoyl-E2/H (M00881)
- Molybdenum cofactor biosynthesis, GTP => molybdenum cofactor (M00880)
- Pyrimidine deoxyribonucleotide biosynthesis, UDP => dTTP (M00938)
- Proline degradation, proline => glutamate (M00970)
- Lysine degradation, bacteria, L-lysine => succinate (M00956)
- UDP-GlcNAc biosynthesis, prokaryotes, Fru-6P => UDP-GlcNAc (M00909)
- Thiamine salvage pathway, HMP/HET => TMP (M00899)
- Ubiquinone biosynthesis, O2-independent, prokaryotes, chorismate (+ polyprenyl-PP) => ubiquinol (M00989)
- UDP-MurNAc biosynthesis, Fru-6P => UDP-MurNAc (M00995)
- GDP-L-Fuc biosynthesis, GDP-Man => GDP-L-Fuc (M01016)
- PreQ1 biosynthesis, GTP => 7-Aminomethyl-7-deazaguanine (M00988)
- Sulfoquinovose degradation, sulfoglycolytic Embden-Meyerhof pathway, beta-sulfoquinovose => (S)-DHPS (M01049)
- UDP-ManNAcA biosynthesis, UDP-GlcNAc => UDP-ManNAcA (M01014)
- dTDP-D-Fuc4NAc biosynthesis, Glc-1P => dTDP-D-Fuc4NAc (M01025)
- Methylcitrate cycle (M00982)
- GDP-Man biosynthesis, Fru-6P => GDP-Man (M01000)

[Related pathways]
- Glycolysis / Gluconeogenesis; Citrate cycle (TCA cycle); Pentose phosphate pathway; Pentose and glucuronate interconversions; Fructose and mannose metabolism; Galactose metabolism; Ascorbate and aldarate metabolism; Fatty acid biosynthesis; Fatty acid degradation; Mycolic acid biosynthesis; Ubiquinone and other terpenoid-quinone biosynthesis; Oxidative phosphorylation; Arginine biosynthesis; Purine metabolism; Pyrimidine metabolism; Alanine, aspartate and glutamate metabolism; Glycine, serine and threonine metabolism; Monobactam biosynthesis; Cysteine and methionine metabolism; Valine, leucine and isoleucine degradation; Valine, leucine and isoleucine biosynthesis; Lysine biosynthesis; Lysine degradation; Arginine and proline metabolism; Carbapenem biosynthesis; Histidine metabolism; Tyrosine metabolism; Phenylalanine metabolism; Chlorocyclohexane and chlorobenzene degradation; Benzoate degradation; Fluorobenzoate degradation; Tryptophan metabolism; Phenylalanine, tyrosine and tryptophan biosynthesis; Novobiocin biosynthesis; beta-Alanine metabolism; Taurine and hypotaurine metabolism; Phosphonate and phosphinate metabolism; Selenocompound metabolism; Cyanoamino acid metabolism; D-Amino acid metabolism; Glutathione metabolism; Starch and sucrose metabolism; Other glycan degradation; Amino sugar and nucleotide sugar metabolism; Streptomycin biosynthesis; Polyketide sugar unit biosynthesis; Acarbose and validamycin biosynthesis; Lipopolysaccharide biosynthesis; O-Antigen nucleotide sugar biosynthesis; O-Antigen repeat unit biosynthesis; Exopolysaccharide biosynthesis; Peptidoglycan biosynthesis; Teichoic acid biosynthesis; Glycerolipid metabolism; Inositol phosphate metabolism; Glycerophospholipid metabolism; Ether lipid metabolism; alpha-Linolenic acid metabolism; Sphingolipid metabolism; Pyruvate metabolism; Dioxin degradation; Xylene degradation; Toluene degradation; Chloroalkane and chloroalkene degradation; Naphthalene degradation; Aminobenzoate degradation; Glyoxylate and dicarboxylate metabolism; Nitrotoluene degradation; Propanoate metabolism; Butanoate metabolism; C5-Branched dibasic acid metabolism; One carbon pool by folate; Methane metabolism; Carbon fixation by Calvin cycle; Other carbon fixation pathways; Thiamine metabolism; Riboflavin metabolism; Vitamin B6 metabolism; Nicotinate and nicotinamide metabolism; Pantothenate and CoA biosynthesis; Biotin metabolism; Lipoic acid metabolism; Folate biosynthesis; Porphyrin metabolism; Terpenoid backbone biosynthesis; Pinene, camphor and geraniol degradation; Nitrogen metabolism; Sulfur metabolism; Caprolactam degradation; Degradation of flavonoids; Biosynthesis of various plant secondary metabolites; Biosynthesis of unsaturated fatty acids; Biosynthesis of siderophore group nonribosomal peptides
